De Novo Triacylglycerol Biosynthesis TG(20:4(5Z,8Z,11Z,14Z)/20:1(11Z)/22:4(7Z,10Z,13Z,16Z)) (SMP0024824, PW025699)

Organism: Homo sapiens
Category: Metabolic

Description:
A triglyceride (TG, triacylglycerol, TAG, or triacylglyceride) is an ester derived from glycerol and three fatty acids. Triglycerides are the main constituents of body fat in humans and other animals, as well as vegetable fat. They are also present in the blood to enable the bidirectional transference of adipose fat and blood glucose from the liver, and are a major component of human skin oils. (Wikipedia) De novo biosynthesis of triglycerides is also known as the phosphatidic acid pathway, and it is mainly associated with the liver and adipose tissue. All membrane-localized enzymes are coloured dark green in the image. First, dihydroxyacetone phosphate (or glycerone phosphate) from glycolysis is used by the cytosolic enzyme glycerol-3-phosphate dehydrogenase [NAD(+)] to synthesize sn-glycerol 3-phosphate. Second, the mitochondrial outer membrane enzyme glycerol-3-phosphate acyltransferase esterifies an acyl-group to the sn-1 position of sn-glycerol 3-phosphate to form 1-acyl-sn-glycerol 3-phosphate (lysophosphatidic acid or LPA). The next three steps are localized to the endoplasmic reticulum membrane. The enzyme 1-acyl-sn-glycerol-3-phosphate acyltransferase converts LPA into phosphatidic acid (1,2-diacyl-sn-glycerol 3-phosphate) by esterifying an acyl-group to the sn-2 position of the glycerol backbone. Next, magnesium-dependent phosphatidate phosphatase catalyzes the conversion of phosphatidic acid into diacylglycerol. Last, the enzyme diacylglycerol O-acyltransferase synthesizes triacylglycerol from diacylglycerol and a fatty acyl-CoA.

Steps:
1. NADH + Dihydroxyacetone phosphate + Hydrogen Ion => NAD + Glycerol 3-phosphate; catalyst: Glycerol-3-phosphate dehydrogenase [NAD(+)], cytoplasmic (GPD1)
2. Arachidonyl-CoA + Glycerol 3-phosphate => Coenzyme A + LPA(20:4(5Z,8Z,11Z,14Z)/0:0); catalyst: Glycerol-3-phosphate acyltransferase 1, mitochondrial (GPAM)
3. Gondoyl-CoA + LPA(20:4(5Z,8Z,11Z,14Z)/0:0) => Coenzyme A + PA(20:4(5Z,8Z,11Z,14Z)/20:1(11Z)); catalyst: 1-acyl-sn-glycerol-3-phosphate acyltransferase alpha (AGPAT1)
4. Water + PA(20:4(5Z,8Z,11Z,14Z)/20:1(11Z)) => DG(20:4(5Z,8Z,11Z,14Z)/20:1(11Z)/0:0) + Phosphate; catalyst: Phosphatidate phosphatase LPIN1 (LPIN1)
5. DG(20:4(5Z,8Z,11Z,14Z)/20:1(11Z)/0:0) + Adrenoyl-CoA => Coenzyme A + TG(20:4(5Z,8Z,11Z,14Z)/20:1(11Z)/22:4(7Z,10Z,13Z,16Z)); catalyst: Diacylglycerol O-acyltransferase 1 (DGAT1)

Linked pathways:
Glycolysis via Dihydroxyacetone phosphate

Proteins:
Glycerol-3-phosphate acyltransferase 1, mitochondrial (GPAM, Q9HCL2); Glycerol-3-phosphate dehydrogenase [NAD(+)], cytoplasmic (GPD1, P21695); 1-acyl-sn-glycerol-3-phosphate acyltransferase alpha (AGPAT1, Q99943); Diacylglycerol O-acyltransferase 1 (DGAT1, O75907); Phosphatidate phosphatase LPIN1 (LPIN1, Q14693)

Metabolites:
Adrenoyl-CoA; Arachidonyl-CoA; Coenzyme A; DG(20:4(5Z,8Z,11Z,14Z)/20:1(11Z)/0:0); Dihydroxyacetone phosphate; Glycerol 3-phosphate; Gondoyl-CoA; Hydrogen Ion; LPA(20:4(5Z,8Z,11Z,14Z)/0:0); NAD; NADH; PA(20:4(5Z,8Z,11Z,14Z)/20:1(11Z)); Phosphate; TG(20:4(5Z,8Z,11Z,14Z)/20:1(11Z)/22:4(7Z,10Z,13Z,16Z)); Water

References:
PMID 18238778, PMID 21873652, PMID 16214399, PMID 8944226, PMID 24549054, PMID 7772607, PMID 14702039, PMID 17974005